1118062.3 (emmamglass/ProbioticsAndWomensHealth): Pyrimidine metabolism
Organism: Peptoniphilus obesi ph1
41 reactions and 42 genes.
The model file names no subsystems; reactions are grouped by the subsystem or pathway that their identifiers have in BiGG, VMH, KEGG or MetaCyc, so a group may be only a fragment of its pathway.
Identifiers like hhd:HBHAL_4447 are KEGG genes, often of other species, which seem to stand in for this genome's matching genes.

1. 5'-Nucleotidase (Dcmp), EC 3.1.3.-, 3.1.3.5
   dCMP + H2O => Deoxycytidine + Phosphate  (cytosol)
   Genes: hhd:HBHAL_4447 or mdv:C5Q96_06450 or ped:ING2D1G_1448 or pxl:BS614_10670

2. Deoxycytidine aminohydrolase, EC 3.5.4.14, 3.5.4.5
   H2O + H+ + Deoxycytidine <=> NH3 + Deoxyuridine  (cytosol)
   Genes: ped:ING2D1G_0973 or spi:MGAS10750_Spy1706

3. deoxyuridine:orthophosphate 2-deoxy-D-ribosyltransferase, EC 2.4.2.1, 2.4.2.23, 2.4.2.3
   Phosphate + Deoxyuridine <=> Uracil + deoxyribose-1-phosphate  (cytosol)
   Genes: ped:ING2D1G_0260 or apv:Apar_0977 or ped:ING2D1G_0259

4. UMP diphosphorylase, EC 2.4.2.9
   Uracil + PRPP => PPi + H+ + UMP  (cytosol)
   Genes: ped:ING2D1G_0801 or ped:ING2D1G_1413

5. Rxnqt-4150, EC 3.1.3.5
   H2O + UMP => Uridine + Phosphate  (cytosol)
   Genes: hhd:HBHAL_4447 or mdv:C5Q96_06450 or ped:ING2D1G_1448 or pxl:BS614_10670

6. Cytidine Deaminase, EC 3.5.4.5
   H2O + H+ + Cytidine <=> NH3 + Uridine  (cytosol)
   Genes: ped:ING2D1G_0973 or spi:MGAS10750_Spy1706

7. Uridine:Phosphate Alpha-D-Ribosyltransferase, EC 2.4.2.2, 2.4.2.3
   Phosphate + Uridine <=> Ribose 1-phosphate + Uracil  (cytosol)
   Genes: ped:ING2D1G_0260

8. Cytidine:orthophosphate alpha-D-ribosyltransferase, EC 2.4.2.2
   Cytosine + Ribose 1-phosphate => Phosphate + Cytidine  (cytosol)
   Genes: ped:ING2D1G_0260

9. Ump Kinase, EC 2.7.4.14, 2.7.4.22, 2.7.4.4
   ATP + H+ + UMP <=> ADP + UDP  (cytosol)
   Genes: ped:ING2D1G_0863 or ped:ING2D1G_0267 or bpro:PMF13cell1_03854

10. Thymidine:Phosphate Deoxy-Alpha-D-Ribosyltransferase, EC 2.4.2.2, 2.4.2.4
   Phosphate + Thymidine <=> deoxyribose-1-phosphate + Thymine  (cytosol)
   Genes: ped:ING2D1G_0260

11. Cytidine-5'-Monophosphate Phosphohydrolase, EC 3.1.3.5, 3.1.3.91
   CMP + H2O => Cytidine + Phosphate  (cytosol)
   Genes: hhd:HBHAL_4447 or mdv:C5Q96_06450 or ped:ING2D1G_1448 or pxl:BS614_10670

12. 2',3'-Cyclic UMP 3'-nucleotidohydrolase, EC 3.1.4.16
   2',3'-Cyclic UMP + H2O <=> 3'-UMP + H+  (cytosol)
   Genes: ped:ING2D1G_0229 or pxl:BS614_10670

13. 3'-nucleotidase (3'-UMP), EC 3.1.3.6
   H2O + 3'-UMP => Phosphate + Uridine  (cytosol)
   Genes: ped:ING2D1G_0229 or pxl:BS614_10670

14. 2',3'-Cyclic CMP 3'-nucleotidohydrolase, EC 3.1.4.16
   2',3'-Cyclic CMP + H2O <=> 3'-CMP + H+  (cytosol)
   Genes: ped:ING2D1G_0229 or pxl:BS614_10670

15. 3'-nucleotidase (3'-cMP), EC 3.1.3.6
   H2O + 3'-CMP => Phosphate + Cytidine  (cytosol)
   Genes: ped:ING2D1G_0229 or pxl:BS614_10670

16. OPRT, EC 2.4.2.10
   Orotidylic acid + PPi + H+ <=> PRPP + Orotate  (cytosol)
   Genes: ped:ING2D1G_1019

17. (S)-Dihydroorotate:Nad+ Oxidoreductase, EC 1.3.1.14, 1.3.3.2
   NAD + S-Dihydroorotate <=> Orotate + NADH + H+  (cytosol)
   Genes: sor:SOR_1205 or tsu:Tresu_2513 or ped:ING2D1G_0555

18. ODCase, EC 4.1.1.23
   H+ + Orotidylic acid => CO2 + UMP  (cytosol)
   Genes: ped:ING2D1G_1020

19. Uridine triphosphate pyrophosphohydrolase, EC 3.6.1.19, 3.6.1.8
   H2O + UTP => PPi + 2 H+ + UMP  (cytosol)
   Genes: gdj:Gdia_0479

20. Udpglucose Pyrophosphohydrolase, EC 3.6.1.45, 3.6.1.8, 3.6.1.9
   UDP-glucose + H2O => Glucose-1-phosphate + 2 H+ + UMP  (cytosol)
   Genes: gdj:Gdia_0479

21. Cytidine-5'-Monophosphate Phosphoribohydrolase, EC 3.2.2.10
   H2O + CMP <=> Cytosine + alpha-D-Ribose 5-phosphate  (cytosol)
   Genes: ksd:KS2013_1280

22. Dutp Pyrophosphatase, EC 3.6.1.19, 3.6.1.23
   dUTP + H2O => PPi + 2 H+ + dUMP  (cytosol)
   Genes: ped:ING2D1G_0789 or phar:NCTC13077_00654

23. 5'-Nucleotidase (Dump), EC 3.1.3.5
   dUMP + H2O => Deoxyuridine + Phosphate  (cytosol)
   Genes: hhd:HBHAL_4447 or mdv:C5Q96_06450 or ped:ING2D1G_1448 or pxl:BS614_10670

24. 5,10-Methylenetetrahydrofolate,Nadph:Dump C-Methyltransferase, EC 2.1.1.148
   5-10-Methylenetetrahydrofolate + dUMP + FADH2 <=> FAD + Tetrahydrofolate + dTMP  (cytosol)
   Genes: ped:ING2D1G_0513

25. 5'-nucleotidase (dTMP), EC 3.1.3.35, 3.1.3.5
   dTMP + H2O => Thymidine + Phosphate  (cytosol)
   Genes: hhd:HBHAL_4447 or mdv:C5Q96_06450 or ped:ING2D1G_1448 or pxl:BS614_10670

26. Thymidylate Kinase, EC 2.7.4.12, 2.7.4.13, 2.7.4.9
   ATP + H+ + dTMP <=> dTDP + ADP  (cytosol)
   Genes: ped:ING2D1G_1033

27. Atp:Dtdp Phosphotransferase, EC 2.7.4.6
   ATP + dTDP <=> TTP + ADP  (cytosol)

28. Dcmp Aminohydrolase, EC 3.5.4.12
   H2O + H+ + dCMP <=> NH3 + dUMP  (cytosol)
   Genes: ped:ING2D1G_1305

29. ATP:dUMP phosphotransferase, EC 2.7.4.4, 2.7.4.9
   ATP + H+ + dUMP <=> ADP + dUDP  (cytosol)
   Genes: ped:ING2D1G_1033

30. 2'-Deoxyuridine 5'-diphosphate:oxidized-thioredoxin, EC 1.17.4.1
   UDP + trdrd <=> dUDP + H2O + trdox  (cytosol)
   Genes: oat:OAN307_c37770 or pbq:C3V37_05905

31. Thioredoxin Reductase (Nadph), EC 1.6.4.5, 1.8.1.9
   NADPH + H+ + trdox <=> NADP + trdrd  (cytosol)
   Genes: asoc:CB4_03538 or ped:ING2D1G_1393 or baco:OXB_2323 or mhz:Metho_0930

32. 2'-Deoxycytidine diphosphate:oxidized-thioredoxin 2'-oxidoreductase, EC 1.17.4.1
   CDP + trdrd <=> dCDP + H2O + trdox  (cytosol)
   Genes: oat:OAN307_c37770 or pbq:C3V37_05905

33. Cytidylate Kinase, EC 2.7.4.14, 2.7.4.25
   ATP + H+ + dCMP <=> ADP + dCDP  (cytosol)
   Genes: ped:ING2D1G_0267 or bpro:PMF13cell1_03854

34. 3-Hydroxypropionate:Nadp+ Oxidoreductase, EC 1.1.1.-, 1.1.1.298
   Hydracrylic acid + NADP <=> 3-Oxopropanoate + NADPH + H+  (cytosol)
   Genes: sula:BFU36_02810

35. CARBPSYN-RXN, EC 6.3.5.5
   H2O + 2 ATP + L-Glutamine + H2CO3 => 2 ADP + Phosphate + L-Glutamate + 2 H+ + Carbamoylphosphate  (cytosol)
   Genes: haxi:HAALTHF_04080n or bpb:bpr_I2540

36. ASPCARBTRANS-RXN, EC 2.1.3.2
   Carbamoylphosphate + L-Aspartate => Phosphate + H+ + N-Carbamoyl-L-aspartate  (cytosol)
   Genes: ped:ING2D1G_0553 or ped:ING2D1G_0552

37. Dihydroorotase, EC 3.5.2.3
   N-Carbamoyl-L-aspartate + H+ <=> S-Dihydroorotate + H2O  (cytosol)
   Genes: ped:ING2D1G_1460 or mpz:Marpi_0373

38. CTP synthase, EC 6.3.4.2
   H2O + ATP + L-Glutamine + UTP => ADP + Phosphate + L-Glutamate + CTP + 2 H+  (cytosol)
   Genes: hhm:BN341_18130 or ped:ING2D1G_0509

39. Ctp Diphosphohydrolase (Diphosphate-Forming), EC 3.6.1.-, 3.6.1.65, 3.6.1.8
   CTP + H2O => PPi + CMP + 2 H+  (cytosol)
   Genes: gdj:Gdia_0479

40. Utp:Ammonia Ligase (Adp-Forming), EC 6.3.4.2
   ATP + NH3 + UTP => ADP + Phosphate + CTP + 2 H+  (cytosol)
   Genes: hhm:BN341_18130 or ped:ING2D1G_0509

41. Cytidylate Kinase, EC 2.7.4.14, 2.7.4.25
   ATP + CMP + H+ <=> ADP + CDP  (cytosol)
   Genes: ped:ING2D1G_0267 or bpro:PMF13cell1_03854

Genes: ped:ING2D1G_1460, mpz:Marpi_0373, asoc:CB4_03538, ped:ING2D1G_1393, baco:OXB_2323, mhz:Metho_0930, hhd:HBHAL_4447, mdv:C5Q96_06450, ped:ING2D1G_1448, pxl:BS614_10670, ped:ING2D1G_0553, ped:ING2D1G_0552, ped:ING2D1G_0229, ped:ING2D1G_0973, spi:MGAS10750_Spy1706, sor:SOR_1205, tsu:Tresu_2513, ped:ING2D1G_0555, ped:ING2D1G_0801, ped:ING2D1G_1413, ped:ING2D1G_1019, ped:ING2D1G_1020, gdj:Gdia_0479, ksd:KS2013_1280, ped:ING2D1G_0789, phar:NCTC13077_00654, ped:ING2D1G_0513, ped:ING2D1G_0260, apv:Apar_0977, ped:ING2D1G_0259, sula:BFU36_02810, oat:OAN307_c37770, pbq:C3V37_05905, haxi:HAALTHF_04080n, bpb:bpr_I2540, ped:ING2D1G_0863, ped:ING2D1G_0267, bpro:PMF13cell1_03854, hhm:BN341_18130, ped:ING2D1G_0509, ped:ING2D1G_1305, ped:ING2D1G_1033